Organism: Bos taurus
Category: Metabolite Pathway / Metabolic
Propagated by homology from SMP0034440

Reactions among these elements:
1. Dihydroxyacetone phosphate + NADH => Glycerol 3-phosphate + NAD; enzyme: Glycerol-3-phosphate dehydrogenase [NAD(+)], cytoplasmic (GPD1)
2. Gondoyl-CoA + Glycerol 3-phosphate => Coenzyme A + LysoPA(20:1(11Z)/0:0); enzyme: Glycerol-3-phosphate acyltransferase (GNPAT)
3. LysoPA(20:1(11Z)/0:0) + Stearidonoyl-CoA => Coenzyme A + PA(20:1(11Z)/18:4(6Z,9Z,12Z,15Z)); enzyme: 1-Acyl-sn-glycerol-3-phosphate acyltransferase
4. PA(20:1(11Z)/18:4(6Z,9Z,12Z,15Z)) + Water => DG(20:1(11Z)/18:4(6Z,9Z,12Z,15Z)/0:0) + Phosphate; enzyme: Phosphatidate phosphatase
5. DG(20:1(11Z)/18:4(6Z,9Z,12Z,15Z)/0:0) + Eicosadienoyl-CoA => TG(20:1(11Z)/18:4(6Z,9Z,12Z,15Z)/20:2(11Z,14Z)) + Coenzyme A; enzyme: Diacylglycerol O-acyltransferase

Proteins:
Glycerol-3-phosphate dehydrogenase [NAD(+)], cytoplasmic (GPD1, Q5EA88)

Metabolites:
Coenzyme A; DG(20:1(11Z)/18:4(6Z,9Z,12Z,15Z)/0:0); Dihydroxyacetone phosphate; Eicosadienoyl-CoA; Glycerol 3-phosphate; Gondoyl-CoA; Hydrogen Ion; LysoPA(20:1(11Z)/0:0); NAD; NADH; PA(20:1(11Z)/18:4(6Z,9Z,12Z,15Z)); Phosphate; Stearidonoyl-CoA; TG(20:1(11Z)/18:4(6Z,9Z,12Z,15Z)/20:2(11Z,14Z)); Water

Summary:
A triglyceride (TG, triacylglycerol, TAG, or triacylglyceride) is an ester derived from glycerol and three fatty acids. Triglycerides are the main constituents of body fat in humans and other animals, as well as vegetable fat. They are also present in the blood to enable the bidirectional transference of adipose fat and blood glucose from the liver, and are a major component of human skin oils. (Wikipedia) De novo biosynthesis of triglycerides is also known as the phosphatidic acid pathway, and it is mainly associated with the liver and adipose tissue. All membrane-localized enzymes are coloured dark green in the image. First, dihydroxyacetone phosphate (or glycerone phosphate) from glycolysis is used by the cytosolic enzyme glycerol-3-phosphate dehydrogenase [NAD(+)] to synthesize sn-glycerol 3-phosphate. Second, the mitochondrial outer membrane enzyme glycerol-3-phosphate acyltransferase esterifies an acyl-group to the sn-1 position of sn-glycerol 3-phosphate to form 1-acyl-sn-glycerol 3-phosphate (lysophosphatidic acid or LPA). The next three steps are localized to the endoplasmic reticulum membrane. The enzyme 1-acyl-sn-glycerol-3-phosphate acyltransferase converts LPA into phosphatidic acid (1,2-diacyl-sn-glycerol 3-phosphate) by esterifying an acyl-group to the sn-2 position of the glycerol backbone. Next, magnesium-dependent phosphatidate phosphatase catalyzes the conversion of phosphatidic acid into diacylglycerol. Last, the enzyme diacylglycerol O-acyltransferase synthesizes triacylglycerol from diacylglycerol and a fatty acyl-CoA.

References:
PMID 16305752, PMID 16276094, PMID 11860120, PMID 19393038, PMID 11827942, PMID 12077321

Pathway: De Novo Triacylglycerol Biosynthesis TG(20:1(11Z)/18:4(6Z,9Z,12Z,15Z)/20:2(11Z,14Z)) (SMP0160117)